AGORA2 Salmonella enterica subsp enterica serovar Virchow str SL491: Nucleotide salvage pathway
Organism: Salmonella enterica subsp enterica serovar Virchow str SL491
4 reactions and 6 genes.

reaction | equation | compartment | EC | gene rule | PMID
Adenine Phosphoribosyltransferase | Adenine + 5-Phospho-alpha-D-ribose 1-diphosphate → AMP + Diphosphate | cytosol | 2.4.2.7, 2.4.2.8 | SEV_RS22610 or WP_000127350.1 | -
Guanine Phosphoribosyltransferase | Guanine + 5-Phospho-alpha-D-ribose 1-diphosphate → GMP + Diphosphate | cytosol | 2.4.2.22, 2.4.2.7, 2.4.2.8 | SEV_RS00445 or SEV_RS23455 | -
Hypoxanthine Phosphoribosyltransferase (Hypoxanthine) | Hypoxanthine + 5-Phospho-alpha-D-ribose 1-diphosphate → IMP + Diphosphate | cytosol | 2.4.2.8 | SEV_RS00445 | -
uracil phosphoribosyltransferase | 5-Phospho-alpha-D-ribose 1-diphosphate + uracil → Diphosphate + UMP | cytosol | 2.4.2.9 | (SEV_RS11950 or WP_000706208.1) and unknown gene | -

Genes: SEV_RS22610, WP_000127350.1, SEV_RS00445, SEV_RS23455, SEV_RS11950, WP_000706208.1